One subsystem of L_lactis_3A (DriesClose/Validation-PaRMMoSaHN), a genome-scale metabolic model of an organism or community that the file does not name: 5 reactions and 1 gene.

- H2O + GTP => 2 H+ + Formate + 7,8-Dihydroneopterin 3'-triphosphate in the cytosol. GTP 7,8-8,9-dihydrolase (EC 3.5.4.16), encoded by EABAIN_06155.
- H2O + Formamidopyrimidine nucleoside triphosphate <=> H+ + Formate + 2,5-Diaminopyrimidine nucleoside triphosphate in the cytosol. formamidopyrimidine nucleoside triphosphate amidohydrolase (EC 3.5.4.16), encoded by EABAIN_06155.
- 2,5-Diaminopyrimidine nucleoside triphosphate <=> 2,5-Diamino-6-(5'-triphosphoryl-3',4'-trihydroxy-2'-oxopentyl)- amino-4-oxopyrimidine in the cytosol. 2,5-Diaminopyrimidine nucleoside triphosphate mutase (EC 3.5.4.16), encoded by EABAIN_06155.
- 2,5-Diamino-6-(5'-triphosphoryl-3',4'-trihydroxy-2'-oxopentyl)- amino-4-oxopyrimidine => H2O + 7,8-Dihydroneopterin 3'-triphosphate in the cytosol. 2-Amino-4-hydroxy-6-(erythro-1,2,3-trihydroxypropyl) dihydropteridine triphosphate hydrolase (EC 3.5.4.16), encoded by EABAIN_06155.
- H2O + GTP => H+ + Formamidopyrimidine nucleoside triphosphate in the cytosol. GTP 8,9-hydrolase (EC 3.5.4.16), encoded by EABAIN_06155.

Subsystem: erythro-tetrahydrobiopterin biosynthesis I